One subsystem of Path2Models BMID000000141974, a genome-scale metabolic model of Tolumonas auensis (strain DSM 9187 / TA4): 4 reactions and 2 genes.
The model assigns no subsystems; reactions are grouped by the KEGG pathway of their KEGG reaction, so a group may be only a fragment of its pathway. Arrows are two-way because the pipeline did not curate directions.

1. protein N6-(octanoyl)lysine:sulfur sulfurtransferase, EC 2.8.1.8
   2 5'-deoxyadenosine + 2 L-methionine zwitterion + a [lipoyl-carrier protein] N6-lipoyl-L-lysine <-> 2 S-adenosyl-L-methionine + Protein N6-(octanoyl)lysine + 2 a sulfur acceptor  (intracellular)
   Genes: Tola_2836

2. octanoyl-[acp]:protein N6-octanoyltransferase, EC 2.3.1.181
   apoprotein + octanoyl-[acyl-carrier protein] <-> Protein N6-(octanoyl)lysine + holo-[acyl-carrier protein]  (intracellular)
   Genes: Tola_2835

3. lipoyl-[acp]:protein N6-lipoyltransferase, EC 2.3.1.181
   holo-[acyl-carrier protein] + a [lipoyl-carrier protein] N6-lipoyl-L-lysine <-> Lipoyl-[acp] + apoprotein  (intracellular)
   Genes: Tola_2835

4. octanoyl-[acp]:sulfur sulfurtransferase, EC 2.8.1.8
   2 5'-deoxyadenosine + 2 L-methionine zwitterion + Lipoyl-[acp] <-> 2 S-adenosyl-L-methionine + 2 a sulfur acceptor + octanoyl-[acyl-carrier protein]  (intracellular)
   Genes: Tola_2836

Subsystem: Lipoic acid metabolism